Fructose and mannose metabolism in Dethiosulfovibrio peptidovorans DSM 11002
Subsystem of Dethiosulfovibrio_0 (cgj-tang/MAMBO_MCMC_run), a genome-scale metabolic model of Dethiosulfovibrio peptidovorans DSM 11002. It holds 9 reactions and 7 genes.
The model file names no subsystems; reactions are grouped by the subsystem or pathway that their identifiers have in BiGG, VMH, KEGG or MetaCyc, so a group may be only a fragment of its pathway.

reaction | equation | compartment | EC | gene rule | PMID
rxn01620_c0: L-Fuculose-1-phosphate lactaldehyde-lyase | L-Fuculose1-phosphate <=> Glycerone-phosphate + L-Lactaldehyde | cytosol_0 | 4.1.2.17 | fig|469381.5.peg.2323 | -
rxn01870_c0: D-Fructose 1-phosphate D-glyceraldehyde-3-phosphate-lyase | Glycerone-phosphate + D-Glyceraldehyde => D-fructose-1-phosphate | cytosol_0 | 4.1.2.13 | unknown gene | -
rxn01492_c0: ATP:D-fructose-1-phosphate 6-phosphotransferase | ATP + D-fructose-1-phosphate <=> ADP + H+ + D-fructose-1,6-bisphosphate | cytosol_0 | 2.7.1.56 | unknown gene and (fig|469381.5.peg.1998) | -
rxn02262_c0: ATP:6-deoxy-L-galactose 1-phosphotransferase | ATP + L-Fucose <=> ADP + H+ + L-Fucose 1-phosphate | cytosol_0 | 2.7.1.52 | fig|469381.5.peg.1998 | -
rxn03962_c0: GDP-L-fucose:NADP+ 4-oxidoreductase (3,5-epimerizing) | NADP + GDP-L-fucose <=> NADPH + H+ + GDP-4-dehydro-D-rhamnose | cytosol_0 | 1.1.1.271 | fig|469381.5.peg.221 | -
rxn00632_c0: D-Fructose 2-phosphate phosphatase | H2O + beta-D-Fructose 2-phosphate <=> Phosphate + H+ + D-Fructose | cytosol_0 | 3.1.3.- | fig|469381.5.peg.705 | -
rxn01329_c0: D-Mannose 6-phosphate 1,6-phosphomutase | D-mannose-6-phosphate <=> D-Mannose1-phosphate | cytosol_0 | 5.4.2.8 | fig|469381.5.peg.2326 | -
rxn00641_c0: GTP:alpha-D-mannose-1-phosphate guanylyltransferase | GTP + D-Mannose1-phosphate <=> PPi + GDP-mannose | cytosol_0 | 2.7.7.13 | (fig|469381.5.peg.219) or (fig|469381.5.peg.219) | -
rxn00642_c0: GDP mannose 4 6 hydro lyase GDP 4 dehydro 6 deoxy D mannose forming | GDP-mannose => H2O + GDP-4-dehydro-D-rhamnose | cytosol_0 | 4.2.1.47 | fig|469381.5.peg.224 | -